Biosynthesis of cofactors - Brucella melitensis M5-90 (part 1 of 2)
KEGG pathway bmg01240
Organism: Brucella melitensis M5-90 (Prokaryotes > Bacteria > Alphaproteobacteria > Brucella)
Genes are placed on KEGG's reference pathway by orthology. The organism may not use every step.
Class: Pathway map

Tetrahydrofolate biosynthesis, GTP => THF (module M00126, complete in this genome)
Step 1: GTP => Formamidopyrimidine nucleoside triphosphate. GTP + H2O <=> Formamidopyrimidine nucleoside triphosphate (R00428, EC 3.5.4.16). Catalysed by GTP cyclohydrolase IA: BM590_A1073.
Step 2: Formamidopyrimidine nucleoside triphosphate => 2,5-Diaminopyrimidine nucleoside triphosphate. Formamidopyrimidine nucleoside triphosphate + H2O <=> 2,5-Diaminopyrimidine nucleoside triphosphate + Formate (R05046, EC 3.5.4.16). Catalysed by GTP cyclohydrolase IA: BM590_A1073.
Step 3: 2,5-Diaminopyrimidine nucleoside triphosphate <=> 2,5-Diamino-6-(5'-triphosphoryl-3',4'-trihydroxy-2'-oxopentyl)-amino-4-oxopyrimidine (R05048, EC 3.5.4.16). Catalysed by GTP cyclohydrolase IA: BM590_A1073.
Step 4: 2,5-Diamino-6-(5'-triphosphoryl-3',4'-trihydroxy-2'-oxopentyl)-amino-4-oxopyrimidine => 7,8-Dihydroneopterin 3'-triphosphate. 7,8-Dihydroneopterin 3'-triphosphate + H2O <=> 2,5-Diamino-6-(5'-triphosphoryl-3',4'-trihydroxy-2'-oxopentyl)-amino-4-oxopyrimidine (R04639, EC 3.5.4.16). Catalysed by GTP cyclohydrolase IA: BM590_A1073.
Step 5: 7,8-Dihydroneopterin 3'-triphosphate => Dihydroneopterin phosphate. Reaction R04638. No gene is listed for this step.
Step 6: Dihydroneopterin phosphate => 7,8-Dihydroneopterin. Reaction R04621. No gene is listed for this step.
  Alternative to steps 5-6: 7,8-Dihydroneopterin 3'-triphosphate => 7,8-Dihydroneopterin. 7,8-Dihydroneopterin 3'-triphosphate + 3 H2O <=> 7,8-Dihydroneopterin + 3 Orthophosphate (R04620, EC 3.1.3.1). Catalysed by alkaline phosphatase: BM590_A1199.
Step 7: 7,8-Dihydroneopterin => 6-(Hydroxymethyl)-7,8-dihydropterin. 7,8-Dihydroneopterin <=> Glycolaldehyde + 6-(Hydroxymethyl)-7,8-dihydropterin (R03504, EC 4.1.2.25). Catalysed by 7,8-dihydroneopterin aldolase/epimerase/oxygenase: BM590_A1030.
Step 8: 6-(Hydroxymethyl)-7,8-dihydropterin => 6-Hydroxymethyl-7,8-dihydropterin diphosphate. ATP + 6-(Hydroxymethyl)-7,8-dihydropterin <=> AMP + 6-Hydroxymethyl-7,8-dihydropterin diphosphate (R03503, EC 2.7.6.3). Catalysed by 2-amino-4-hydroxy-6-hydroxymethyldihydropteridine diphosphokinase: BM590_A1031.
Step 9: From the product of step 7: 6-(Hydroxymethyl)-7,8-dihydropterin => Dihydropteroate. 6-(Hydroxymethyl)-7,8-dihydropterin + 4-Aminobenzoate <=> Dihydropteroate + H2O (R03066, EC 2.5.1.15). Catalysed by dihydropteroate synthase: BM590_A1029.
Step 10: From the product of step 8: 6-Hydroxymethyl-7,8-dihydropterin diphosphate => Dihydropteroate. 6-Hydroxymethyl-7,8-dihydropterin diphosphate + 4-Aminobenzoate <=> Diphosphate + Dihydropteroate (R03067, EC 2.5.1.15). Catalysed by dihydropteroate synthase: BM590_A1029.
Step 11: Dihydropteroate => Dihydrofolate. ATP + Dihydropteroate + L-Glutamate <=> ADP + Orthophosphate + Dihydrofolate (R02237, EC 6.3.2.12, 6.3.2.17). Catalysed by dihydrofolate synthase / folylpolyglutamate synthase: BM590_A2090.
Step 12: Dihydrofolate <=> Tetrahydrofolate. Tetrahydrofolate + NAD+ <=> Dihydrofolate + NADH + H+ (R00936, EC 1.5.1.3). Catalysed by dihydrofolate reductase: BM590_A1399. Alternatively: Tetrahydrofolate + NADP+ <=> Dihydrofolate + NADPH + H+ (R00939, EC 1.5.1.3). Catalysed by dihydrofolate reductase: BM590_A1399.

Pyrimidine ribonucleotide biosynthesis, UMP => UDP/UTP,CDP/CTP (module M00052, complete in this genome)
Step 1: UMP <=> UDP. ATP + UMP <=> ADP + UDP (R00158, EC 2.7.4.22). Catalysed by uridylate kinase: BM590_A1159.
Step 2: UDP <=> UTP. ATP + UDP <=> ADP + UTP (R00156, EC 2.7.4.6). Catalysed by nucleoside-diphosphate kinase: BM590_A0708.
Step 3: UTP => CTP. ATP + UTP + Ammonia <=> ADP + Orthophosphate + CTP (R00571, EC 6.3.4.2). Catalysed by CTP synthase: BM590_A1133. Alternatively: ATP + UTP + L-Glutamine + H2O <=> ADP + Orthophosphate + CTP + L-Glutamate (R00573, EC 6.3.4.2). Catalysed by CTP synthase: BM590_A1133.
Step 4: CTP <=> CDP. ATP + CDP <=> ADP + CTP (R00570, EC 2.7.4.6). Catalysed by nucleoside-diphosphate kinase: BM590_A0708.

Coenzyme A biosynthesis, pantothenate => CoA (module M00120, complete in this genome)
Step 1: Pantothenate => D-4'-Phosphopantothenate. ATP + Pantothenate <=> ADP + D-4'-Phosphopantothenate (R03018, EC 2.7.1.33). Catalysed by type I pantothenate kinase: BM590_A2072.
Step 2: D-4'-Phosphopantothenate => (R)-4'-Phosphopantothenoyl-L-cysteine. CTP + D-4'-Phosphopantothenate + L-Cysteine <=> CMP + Diphosphate + (R)-4'-Phosphopantothenoyl-L-cysteine (R04231, EC 6.3.2.5). Catalysed by phosphopantothenoylcysteine decarboxylase / phosphopantothenate---cysteine ligase: BM590_B1038.
Step 3: (R)-4'-Phosphopantothenoyl-L-cysteine => Pantetheine 4'-phosphate. (R)-4'-Phosphopantothenoyl-L-cysteine <=> Pantetheine 4'-phosphate + CO2 (R03269, EC 4.1.1.36). Catalysed by phosphopantothenoylcysteine decarboxylase / phosphopantothenate---cysteine ligase: BM590_B1038.
Step 4: Pantetheine 4'-phosphate => Dephospho-CoA. ATP + Pantetheine 4'-phosphate <=> Diphosphate + Dephospho-CoA (R03035, EC 2.7.7.3). Catalysed by pantetheine-phosphate adenylyltransferase: BM590_A1096.
Step 5: Dephospho-CoA => CoA. ATP + Dephospho-CoA <=> ADP + CoA (R00130, EC 2.7.1.24). Catalysed by dephospho-CoA kinase: BM590_A2054.

Biotin biosynthesis, pimeloyl-ACP/CoA => biotin (module M00123, complete in this genome)
Step 1: Pimeloyl-[acyl-carrier protein] => 8-Amino-7-oxononanoate. Pimeloyl-[acyl-carrier protein] + L-Alanine <=> 8-Amino-7-oxononanoate + Acyl-carrier protein + CO2 (R10124, EC 2.3.1.47). Catalysed by 8-amino-7-oxononanoate synthase: bioF (BM590_B0467).
Step 2: New starting compound: Pimeloyl-CoA => 8-Amino-7-oxononanoate. Pimeloyl-CoA + L-Alanine <=> 8-Amino-7-oxononanoate + CoA + CO2 (R03210, EC 2.3.1.47). Catalysed by 8-amino-7-oxononanoate synthase: bioF.
Step 3: 8-Amino-7-oxononanoate => 7,8-Diaminononanoate. S-Adenosyl-L-methionine + 8-Amino-7-oxononanoate <=> S-Adenosyl-4-methylthio-2-oxobutanoate + 7,8-Diaminononanoate (R03231, EC 2.6.1.62). Catalysed by adenosylmethionine---8-amino-7-oxononanoate aminotransferase: bioA (BM590_B0465).
Step 4: 7,8-Diaminononanoate => Dethiobiotin. ATP + 7,8-Diaminononanoate + CO2 <=> ADP + Orthophosphate + Dethiobiotin (R03182, EC 6.3.3.3). Catalysed by dethiobiotin synthetase: bioD (BM590_B0466).
Step 5: Dethiobiotin => Biotin. Dethiobiotin + Sulfur donor + 2 S-Adenosyl-L-methionine + 2 e- + 2 H+ <=> Biotin + 2 L-Methionine + 2 5'-Deoxyadenosine (R01078, EC 2.8.1.6). Catalysed by biotin synthase: bioB (BM590_B0468).

Molybdenum cofactor biosynthesis, GTP => molybdenum cofactor (module M00880, complete in this genome)
Step 1: GTP => (8S)-3',8-Cyclo-7,8-dihydroguanosine 5'-triphosphate. GTP + S-Adenosyl-L-methionine + Reduced acceptor <=> (8S)-3',8-Cyclo-7,8-dihydroguanosine 5'-triphosphate + 5'-Deoxyadenosine + L-Methionine + Acceptor (R09394, EC 4.1.99.22). Catalysed by GTP 3',8-cyclase: BM590_A0964.
Step 2: (8S)-3',8-Cyclo-7,8-dihydroguanosine 5'-triphosphate => Precursor Z. (8S)-3',8-Cyclo-7,8-dihydroguanosine 5'-triphosphate + H2O <=> Precursor Z + Diphosphate (R11372, EC 4.6.1.17). Catalysed by cyclic pyranopterin monophosphate synthase: BM590_A1141.
Step 3: Precursor Z => Molybdopterin. Precursor Z + 2 Thiocarboxy-[sulfur-carrier protein] <=> Molybdopterin + 2 Sulfur-carrier protein (R09395, EC 2.8.1.12). Catalysed by molybdopterin synthase catalytic subunit: BM590_A0710.
Step 4: Molybdopterin => Adenylated molybdopterin. ATP + Molybdopterin <=> Diphosphate + Adenylated molybdopterin (R09726, EC 2.7.7.75). Catalysed by molybdopterin adenylyltransferase: mogA (BM590_B0470).
Step 5: Adenylated molybdopterin => Molybdoenzyme molybdenum cofactor. Adenylated molybdopterin + Molybdate <=> Molybdoenzyme molybdenum cofactor + AMP + H2O (R09735, EC 2.10.1.1). Catalysed by molybdopterin molybdotransferase: BM590_A1142.

Adenine ribonucleotide biosynthesis, IMP => ADP,ATP (module M00049, complete in this genome)
Step 1: IMP => N6-(1,2-Dicarboxyethyl)-AMP. GTP + IMP + L-Aspartate <=> GDP + Orthophosphate + N6-(1,2-Dicarboxyethyl)-AMP (R01135, EC 6.3.4.4). Catalysed by adenylosuccinate synthase: BM590_A1675.
Step 2: N6-(1,2-Dicarboxyethyl)-AMP => AMP. N6-(1,2-Dicarboxyethyl)-AMP <=> Fumarate + AMP (R01083, EC 4.3.2.2). Catalysed by adenylosuccinate lyase: BM590_A0856.
Step 3: AMP => ADP. ATP + AMP <=> 2 ADP (R00127, EC 2.7.4.3). Catalysed by adenylate kinase: BM590_A1213.
Step 4: ADP => ATP. ATP + NDP <=> ADP + Nucleoside triphosphate (R00331, EC 2.7.4.6). Catalysed by nucleoside-diphosphate kinase: BM590_A0708.

Lipoic acid biosynthesis, plants and bacteria, octanoyl-ACP => dihydrolipoyl-E2/H (module M00881, complete in this genome)
Step 1: Octanoyl-[acp] => [Lipoyl-carrier protein E2]-N6-octanoyl-L-lysine. Octanoyl-[acp] + Lipoyl-carrier protein E2 <=> [Lipoyl-carrier protein E2]-N6-octanoyl-L-lysine + Acyl-carrier protein (R12427, EC 2.3.1.181). Catalysed by lipoyl(octanoyl) transferase: lipB (BM590_B0561).
Step 2: [Lipoyl-carrier protein E2]-N6-octanoyl-L-lysine => Enzyme N6-(dihydrolipoyl)lysine. [Lipoyl-carrier protein E2]-N6-octanoyl-L-lysine + [Fe-S] cluster scaffold protein carrying a [4Fe-4S]2+ cluster + 2 S-Adenosyl-L-methionine + 2 Reduced [2Fe-2S] ferredoxin + 8 H+ <=> Enzyme N6-(dihydrolipoyl)lysine + [Fe-S] cluster scaffold protein + 2 Hydrogen sulfide + 4 Fe2+ + 2 L-Methionine + 2 5'-Deoxyadenosine + 2 Oxidized [2Fe-2S] ferredoxin (R12423, EC 2.8.1.8). Catalysed by lipoyl synthase: BM590_A1122.
Step 3: From the substrate of step 1: Octanoyl-[acp] => [Glycine cleavage system H]-N6-octanoyl-L-lysine. Octanoyl-[acp] + Glycine cleavage system H <=> [Glycine cleavage system H]-N6-octanoyl-L-lysine + Acyl-carrier protein (R12428, EC 2.3.1.181). Catalysed by lipoyl(octanoyl) transferase: lipB.
Step 4: [Glycine cleavage system H]-N6-octanoyl-L-lysine => Dihydrolipoylprotein. [Glycine cleavage system H]-N6-octanoyl-L-lysine + [Fe-S] cluster scaffold protein carrying a [4Fe-4S]2+ cluster + 2 S-Adenosyl-L-methionine + 2 Reduced [2Fe-2S] ferredoxin + 8 H+ <=> Dihydrolipoylprotein + [Fe-S] cluster scaffold protein + 2 Hydrogen sulfide + 4 Fe2+ + 2 L-Methionine + 2 5'-Deoxyadenosine + 2 Oxidized [2Fe-2S] ferredoxin (R12424, EC 2.8.1.8). Catalysed by lipoyl synthase: BM590_A1122.

Glutathione biosynthesis, glutamate => glutathione (module M00118, complete in this genome)
Step 1: L-Glutamate => gamma-L-Glutamyl-L-cysteine. ATP + L-Glutamate + L-Cysteine <=> ADP + Orthophosphate + gamma-L-Glutamyl-L-cysteine (R00894, EC 6.3.2.2). Catalysed by glutamate---cysteine ligase: BM590_B0725.
Step 2: gamma-L-Glutamyl-L-cysteine => Glutathione. ATP + gamma-L-Glutamyl-L-cysteine + Glycine <=> ADP + Orthophosphate + Glutathione (R00497, EC 6.3.2.3). Catalysed by glutathione synthase: BM590_A2122.

Cobalamin biosynthesis, anaerobic, uroporphyrinogen III => sirohydrochlorin => cobyrinate a,c-diamide (module M00924, partly present)
Step 1: Uroporphyrinogen III => Precorrin 2. 2 S-Adenosyl-L-methionine + Uroporphyrinogen III <=> 2 S-Adenosyl-L-homocysteine + Precorrin 2 (R03194, EC 2.1.1.107). Catalysed by uroporphyrin-III C-methyltransferase / precorrin-2 dehydrogenase / sirohydrochlorin ferrochelatase: BM590_A0188; uroporphyrin-III C-methyltransferase: BM590_A1301.
Step 2: Precorrin 2 => Sirohydrochlorin. Precorrin 2 + NAD+ <=> Sirohydrochlorin + NADH + H+ (R03947, EC 1.3.1.76). Catalysed by uroporphyrin-III C-methyltransferase / precorrin-2 dehydrogenase / sirohydrochlorin ferrochelatase: BM590_A0188.
Step 3: Sirohydrochlorin => Cobalt-sirohydrochlorin. Reaction R05807. No gene is listed for this step.
Step 4: Cobalt-sirohydrochlorin => Cobalt-factor III. Cobalt-sirohydrochlorin + S-Adenosyl-L-methionine <=> Cobalt-factor III + S-Adenosyl-L-homocysteine (R05808, EC 2.1.1.151). Catalysed by precorrin-2/cobalt-factor-2 C20-methyltransferase: BM590_A1290.
Step 5: Cobalt-factor III => Cobalt-precorrin 4. S-Adenosyl-L-methionine + Cobalt-factor III + Reduced acceptor <=> S-Adenosyl-L-homocysteine + Cobalt-precorrin 4 + Acceptor (R11580, EC 2.1.1.272). Catalysed by precorrin-3B C17-methyltransferase / cobalt-factor III methyltransferase: BM590_A1305; cobalt-precorrin 5A hydrolase / cobalt-factor III methyltransferase / precorrin-3B C17-methyltransferase: BM590_A1291.
Step 6: Cobalt-precorrin 4 => Cobalt-precorrin 5A. Cobalt-precorrin 4 + S-Adenosyl-L-methionine <=> Cobalt-precorrin 5A + S-Adenosyl-L-homocysteine (R05810, EC 2.1.1.271). Catalysed by precorrin-4/cobalt-precorrin-4 C11-methyltransferase: BM590_A1304.
Step 7: Cobalt-precorrin 5A => Cobalt-precorrin 5B. Cobalt-precorrin 5A + H2O <=> Cobalt-precorrin 5B + Acetaldehyde (R07772, EC 3.7.1.12). Catalysed by cobalt-precorrin 5A hydrolase / cobalt-factor III methyltransferase / precorrin-3B C17-methyltransferase: BM590_A1291.
Step 8: Cobalt-precorrin 5B => Cobalt-precorrin 6. Cobalt-precorrin 5B + S-Adenosyl-L-methionine <=> Cobalt-precorrin 6 + S-Adenosyl-L-homocysteine (R07773, EC 2.1.1.195). Catalysed by cobalt-precorrin-5B (C1)-methyltransferase: BM590_A1302.
Step 9: Cobalt-precorrin 6 => Cobalt-dihydro-precorrin 6. Cobalt-precorrin 6 + NADH + H+ <=> Cobalt-dihydro-precorrin 6 + NAD+ (R05812, EC 1.3.1.106). Catalysed by precorrin-6A/cobalt-precorrin-6A reductase: BM590_A1303.
Step 10: Cobalt-dihydro-precorrin 6 => Cobalt-precorrin 7. Cobalt-dihydro-precorrin 6 + S-Adenosyl-L-methionine <=> Cobalt-precorrin 7 + S-Adenosyl-L-homocysteine + CO2 (R07774, EC 2.1.1.196). Catalysed by precorrin-6B C5,15-methyltransferase / cobalt-precorrin-6B C5,C15-methyltransferase: BM590_A1287.
Step 11: Cobalt-precorrin 7 => Cobalt-precorrin 8. Cobalt-precorrin 7 + S-Adenosyl-L-methionine <=> Cobalt-precorrin 8 + S-Adenosyl-L-homocysteine (R07775, EC 2.1.1.289). Catalysed by precorrin-6B C5,15-methyltransferase / cobalt-precorrin-6B C5,C15-methyltransferase: BM590_A1287.
Step 12: Cobalt-precorrin 8 <=> Cobyrinate (R05814, EC 5.4.99.60). Catalysed by precorrin-8X/cobalt-precorrin-8 methylmutase: BM590_A1289.
Step 13: Cobyrinate => Cob(II)yrinate a,c diamide. Cobyrinate + 2 L-Glutamine + 2 ATP + 2 H2O <=> Cob(II)yrinate a,c diamide + 2 L-Glutamate + 2 ADP + 2 Orthophosphate (R05815, EC 6.3.5.11). Catalysed by cobyrinic acid a,c-diamide synthase: BM590_A1300.

Heme biosynthesis, plants and bacteria, glutamate => heme (module M00121, partly present)
Step 1: L-Glutamate => L-Glutamyl-tRNA(Glu). tRNA(Glu) + L-Glutamate + ATP <=> L-Glutamyl-tRNA(Glu) + Diphosphate + AMP (R05578, EC 6.1.1.17). Catalysed by glutamyl-tRNA synthetase: BM590_A1017, BM590_A1147.
Step 2: L-Glutamyl-tRNA(Glu) => (S)-4-Amino-5-oxopentanoate. Reaction R04109. No gene is listed for this step.
Step 3: (S)-4-Amino-5-oxopentanoate => 5-Aminolevulinate. 5-Aminolevulinate <=> (S)-4-Amino-5-oxopentanoate (R02272, EC 5.4.3.8). Catalysed by glutamate-1-semialdehyde 2,1-aminomutase: BM590_B0407, BM590_B1054.
Step 4: 5-Aminolevulinate => Porphobilinogen. 2 5-Aminolevulinate <=> Porphobilinogen + 2 H2O (R00036, EC 4.2.1.24). Catalysed by porphobilinogen synthase: BM590_A0768.
Step 5: Porphobilinogen => Hydroxymethylbilane. 4 Porphobilinogen + H2O <=> Hydroxymethylbilane + 4 Ammonia (R00084, EC 2.5.1.61). Catalysed by hydroxymethylbilane synthase: BM590_A1872.
Step 6: Hydroxymethylbilane => Uroporphyrinogen III. Hydroxymethylbilane <=> Uroporphyrinogen III + H2O (R03165, EC 4.2.1.75). Catalysed by uroporphyrinogen-III synthase: BM590_A1871.
Step 7: Uroporphyrinogen III => Coproporphyrinogen III. Uroporphyrinogen III <=> Coproporphyrinogen III + 4 CO2 (R03197, EC 4.1.1.37). Catalysed by uroporphyrinogen decarboxylase: BM590_A2050.
Step 8: Coproporphyrinogen III => Protoporphyrinogen IX. Coproporphyrinogen III + Oxygen <=> Protoporphyrinogen IX + 2 CO2 + 2 H2O (R03220, EC 1.3.3.3). Catalysed by coproporphyrinogen III oxidase: BM590_A1544. Alternatively: Coproporphyrinogen III + 2 S-Adenosyl-L-methionine <=> Protoporphyrinogen IX + 2 CO2 + 2 L-Methionine + 2 5'-Deoxyadenosine (R06895, EC 1.3.98.3). Catalysed by oxygen-independent coproporphyrinogen III oxidase: BM590_A0673, BM590_B1182.
Step 9: Protoporphyrinogen IX => Protoporphyrin. Protoporphyrinogen IX + 3 Acceptor <=> Protoporphyrin + 3 Reduced acceptor (R12605, EC 1.3.99.-). Catalysed by protoporphyrinogen IX oxidase: BM590_A2049.
Step 10: Protoporphyrin => Heme. Protoporphyrin + Fe2+ <=> Heme + 2 H+ (R00310, EC 4.98.1.1). Catalysed by protoporphyrin/coproporphyrin ferrochelatase: hemH (BM590_B0078).

Cobalamin biosynthesis, aerobic, uroporphyrinogen III => precorrin 2 => cobyrinate a,c-diamide (module M00925, partly present)
Step 1: Uroporphyrinogen III => Precorrin 2. Reaction R03194 (BM590_A0188, BM590_A1301), as in step 1 of module M00924.
Step 2: Precorrin 2 => Precorrin 3A. S-Adenosyl-L-methionine + Precorrin 2 <=> S-Adenosyl-L-homocysteine + Precorrin 3A + H+ (R03948, EC 2.1.1.130). Catalysed by precorrin-2/cobalt-factor-2 C20-methyltransferase: BM590_A1290.
Step 3: Precorrin 3A => Precorrin 3B. Precorrin 3A + Oxygen + NADH + H+ <=> Precorrin 3B + NAD+ + H2O (R05217, EC 1.14.13.83). Catalysed by precorrin-3B synthase: BM590_A1288.
Step 4: Precorrin 3B => Precorrin 4. S-Adenosyl-L-methionine + Precorrin 3B <=> S-Adenosyl-L-homocysteine + Precorrin 4 (R05180, EC 2.1.1.131). Catalysed by precorrin-3B C17-methyltransferase / cobalt-factor III methyltransferase: BM590_A1305; cobalt-precorrin 5A hydrolase / cobalt-factor III methyltransferase / precorrin-3B C17-methyltransferase: BM590_A1291.
Step 5: Precorrin 4 => Precorrin 5. S-Adenosyl-L-methionine + Precorrin 4 <=> S-Adenosyl-L-homocysteine + Precorrin 5 (R05181, EC 2.1.1.133). Catalysed by precorrin-4/cobalt-precorrin-4 C11-methyltransferase: BM590_A1304.
Step 6: Precorrin 5 => Precorrin 6X. Reaction R05219. No gene is listed for this step.
Step 7: Precorrin 6X => Precorrin 6Y. Precorrin 6Y + NADP+ <=> Precorrin 6X + NADPH + H+ (R05150, EC 1.3.1.54). Catalysed by precorrin-6A/cobalt-precorrin-6A reductase: BM590_A1303.
Step 8: Precorrin 6Y => Precorrin 8X. 2 S-Adenosyl-L-methionine + Precorrin 6Y <=> 2 S-Adenosyl-L-homocysteine + Precorrin 8X + CO2 (R05149, EC 2.1.1.132). Catalysed by precorrin-6B C5,15-methyltransferase / cobalt-precorrin-6B C5,C15-methyltransferase: BM590_A1287.
Step 9: Precorrin 8X <=> Hydrogenobyrinate (R05177, EC 5.4.99.61). Catalysed by precorrin-8X/cobalt-precorrin-8 methylmutase: BM590_A1289.
Step 10: Hydrogenobyrinate => Hydrogenobyrinate a,c diamide. Hydrogenobyrinate + 2 L-Glutamine + 2 ATP + 2 H2O <=> Hydrogenobyrinate a,c diamide + 2 Orthophosphate + 2 L-Glutamate + 2 ADP (R05224, EC 6.3.5.9). Catalysed by cobyrinic acid a,c-diamide synthase: BM590_A1300.
Step 11: Hydrogenobyrinate a,c diamide => Cob(II)yrinate a,c diamide. Hydrogenobyrinate a,c diamide + Cobalt ion + ATP + H2O <=> Cob(II)yrinate a,c diamide + Orthophosphate + ADP + H+ (R05227, EC 6.6.1.2). Catalysed by cobaltochelatase CobN: BM590_A1310; cobaltochelatase CobS: BM590_A2007; cobaltochelatase CobT: BM590_A2006.

Cobalamin biosynthesis, cobyrinate a,c-diamide => cobalamin (module M00122, partly present)
Step 1: Cob(II)yrinate a,c diamide => Adenosyl cobyrinate a,c diamide. 2 ATP + 2 Cob(II)yrinate a,c diamide + [Reduced NADPH---hemoprotein reductase] <=> 2 Triphosphate + 2 Adenosyl cobyrinate a,c diamide + [Oxidized NADPH---hemoprotein reductase] (R12184, EC 2.5.1.17). Catalysed by cob(I)alamin adenosyltransferase: BM590_A1962; cob(I)alamin adenosyltransferase: BM590_A1309.
Step 2: Adenosyl cobyrinate a,c diamide => Adenosyl cobyrinate hexaamide. Adenosyl cobyrinate a,c diamide + 4 L-Glutamine + 4 ATP + 4 H2O <=> Adenosyl cobyrinate hexaamide + 4 L-Glutamate + 4 Orthophosphate + 4 ADP (R05225, EC 6.3.5.10). Catalysed by adenosylcobyric acid synthase: BM590_A1315.
Step 3: Adenosyl cobyrinate hexaamide => Adenosyl cobinamide. ATP + Adenosyl cobyrinate hexaamide + (R)-1-Aminopropan-2-ol <=> ADP + Orthophosphate + Adenosyl cobinamide (R07302, EC 6.3.1.10). Catalysed by cobalamin biosynthesis protein CobC: BM590_A1299; adenosylcobinamide-phosphate synthase: BM590_A1298.
Step 4: Adenosyl cobinamide => Adenosyl cobinamide phosphate. Adenosyl cobinamide + ATP <=> Adenosyl cobinamide phosphate + ADP (R05221, EC 2.7.1.156). Catalysed by adenosylcobinamide kinase / adenosylcobinamide-phosphate guanylyltransferase: BM590_A1312. Alternatively: Adenosyl cobinamide + GTP <=> Adenosyl cobinamide phosphate + GDP (R06558, EC 2.7.1.156). Catalysed by adenosylcobinamide kinase / adenosylcobinamide-phosphate guanylyltransferase: BM590_A1312.
  Alternative to steps 3-4: Adenosyl cobyrinate hexaamide => Adenosyl cobinamide phosphate. Adenosyl cobyrinate hexaamide + D-1-Aminopropan-2-ol O-phosphate + ATP <=> Adenosyl cobinamide phosphate + ADP + Orthophosphate (R06529, EC 6.3.1.10). Catalysed by cobalamin biosynthesis protein CobC: BM590_A1299; adenosylcobinamide-phosphate synthase: BM590_A1298.
Step 5: Adenosyl cobinamide phosphate => Adenosine-GDP-cobinamide. Adenosyl cobinamide phosphate + GTP <=> Adenosine-GDP-cobinamide + Diphosphate (R05222, EC 2.7.7.62). Catalysed by adenosylcobinamide kinase / adenosylcobinamide-phosphate guanylyltransferase: BM590_A1312.
Step 6: New starting compound: Dimethylbenzimidazole => N1-(5-Phospho-alpha-D-ribosyl)-5,6-dimethylbenzimidazole. Nicotinate D-ribonucleotide + Dimethylbenzimidazole <=> Nicotinate + N1-(5-Phospho-alpha-D-ribosyl)-5,6-dimethylbenzimidazole + H+ (R04148, EC 2.4.2.21). Catalysed by nicotinate-nucleotide--dimethylbenzimidazole phosphoribosyltransferase: BM590_A0874.
Step 7: N1-(5-Phospho-alpha-D-ribosyl)-5,6-dimethylbenzimidazole => alpha-Ribazole. Reaction R04594. No gene is listed for this step.
Step 8: Adenosine-GDP-cobinamide + alpha-Ribazole => Cobamide coenzyme. Cobamide coenzyme + GMP <=> Adenosine-GDP-cobinamide + alpha-Ribazole (R05223, EC 2.7.8.26). Catalysed by adenosylcobinamide-GDP ribazoletransferase: BM590_A0873.

Riboflavin biosynthesis, plants and bacteria, GTP => riboflavin/FMN/FAD (module M00125, partly present)
Step 1: GTP => 2,5-Diamino-6-(5-phospho-D-ribosylamino)pyrimidin-4(3H)-one. GTP + 4 H2O <=> Formate + 2,5-Diamino-6-(5-phospho-D-ribosylamino)pyrimidin-4(3H)-one + 2 Orthophosphate (R00425, EC 3.5.4.25). Catalysed by 3,4-dihydroxy 2-butanone 4-phosphate synthase / GTP cyclohydrolase II: BM590_A0449.
Step 2: 2,5-Diamino-6-(5-phospho-D-ribosylamino)pyrimidin-4(3H)-one => 5-Amino-6-(5'-phosphoribosylamino)uracil. 2,5-Diamino-6-(5-phospho-D-ribosylamino)pyrimidin-4(3H)-one + H2O <=> 5-Amino-6-(5'-phosphoribosylamino)uracil + Ammonia (R03459, EC 3.5.4.26). Catalysed by diaminohydroxyphosphoribosylaminopyrimidine deaminase / 5-amino-6-(5-phosphoribosylamino)uracil reductase: BM590_A0776.
Step 3: 5-Amino-6-(5'-phosphoribosylamino)uracil => 5-Amino-6-(5'-phospho-D-ribitylamino)uracil. 5-Amino-6-(5'-phospho-D-ribitylamino)uracil + NADP+ <=> 5-Amino-6-(5'-phosphoribosylamino)uracil + NADPH + H+ (R03458, EC 1.1.1.193). Catalysed by diaminohydroxyphosphoribosylaminopyrimidine deaminase / 5-amino-6-(5-phosphoribosylamino)uracil reductase: BM590_A0776.
Step 4: 5-Amino-6-(5'-phospho-D-ribitylamino)uracil => 5-Amino-6-(1-D-ribitylamino)uracil. Reaction R07280. No gene is listed for this step.
